1343.0 (lanl/friendlyNets): Terpenoid backbone biosynthesis
Organism: Streptococcus vestibularis
12 reactions and 6 genes.
The model file names no subsystems; reactions are grouped by the subsystem or pathway that their identifiers have in BiGG, VMH, KEGG or MetaCyc, so a group may be only a fragment of its pathway.

reaction | equation | compartment | EC | gene rule | PMID
rxn01501_c0: (R)-Mevalonate:NADP+ oxidoreductase (CoA acylating) | 2 NADPH + 2 H+ + HMG-CoA → Mevalonic acid + 2 NADP + CoA | cytosol | 1.1.1.34 | VED87291.1 | -
rxn01607_c0: ATP:(R)-mevalonate 5-phosphotransferase | ATP + Mevalonic acid → 5-phosphomevalonate + ADP + H+ | cytosol | 2.7.1.36 | VED87257.1 | -
rxn02322_c0: ATP:(R)-5-phosphomevalonate phosphotransferase | ATP + H+ + 5-phosphomevalonate → ADP + 5-diphosphomevalonate | cytosol | 2.7.4.2 | VED87261.1 | -
rxn00829_c0: ATP:(R)-5-diphosphomevalonate carboxy-lyase (adding ATP; isopentenyl-diphosphate-forming) | 5-diphosphomevalonate + ATP → ADP + Phosphate + CO2 + Isopentenyldiphosphate | cytosol | 4.1.1.33 | VED87259.1 | -
rxn00830_c0: Isopentenyl-diphosphate delta3-delta2-isomerase | Isopentenyldiphosphate ⇌ DMAPP | cytosol | 5.3.3.2 | VED87263.1 | -
rxn01213_c0: Dimethylallyl-diphosphate:isopentenyl-diphosphate | Isopentenyldiphosphate + DMAPP → PPi + H+ + Geranyldiphosphate | cytosol | 2.5.1.1 | - | -
rxn01466_c0: Geranyl-diphosphate:isopentenyl-diphosphate geranyltrans-transferase | Geranyldiphosphate + Isopentenyldiphosphate → PPi + H+ + Farnesyldiphosphate | cytosol | 2.5.1.10 | VED88331.1 | -
rxn16108_c0: (2E,6E)-farnesyl-diphosphate:isopentenyl-diphosphate farnesyltranstransferase (adding 4 isopentenyl units) | 4 Isopentenyldiphosphate + Farnesyldiphosphate → 4 PPi + 4 H+ + all-trans-Heptaprenyl diphosphate | cytosol | 2.5.1.30 | - | -
rxn04308_c0: (2E,6E)-farnesyl-diphosphate:isopentenyl-diphosphate cistransferase (adding 8 isopentenyl units) | 7 Isopentenyldiphosphate + trans,trans,cis-Geranylgeranyl diphosphate → 7 PPi + 7 H+ + Bactoprenyl diphosphate | cytosol | 2.5.1.31 | - | -
rxn20839_c0: isopentenyl phosphate kinase | ATP + H+ + Isopentenyl phosphate → ADP + Isopentenyldiphosphate | cytosol | 2.7.4.-, 2.7.4.26 | - | -
rxn06710_c0: S-Adenosyl-L-methionine:protein-C-terminal-S-farnesyl-L-cysteine O-methyltransferase | Protein C-terminal S-farnesyl-L-cysteine methyl ester + S-Adenosyl-homocysteine → Protein C-terminal S-farnesyl-L-cysteine + S-Adenosyl-L-methionine | cytosol | 2.1.1.100 | - | -
rxn16687_c0: prenylcycteine methylesterase | H+ + Methanol + Protein C-terminal S-farnesyl-L-cysteine → H2O + Protein C-terminal S-farnesyl-L-cysteine methyl ester | cytosol | 3.1.1.- | - | -